A KEGG organism pathway
Organism: Shewanella sp. Arc9-LZ (Prokaryotes > Bacteria > other Gammaproteobacteria > Shewanella)
Projected from a reference pathway through KEGG orthologs, so not all of it need apply to this organism.

Reaction sequence 1
1. Sulfate <=> Adenylyl sulfate. ATP + Sulfate <=> Diphosphate + Adenylyl sulfate (R00529, EC 2.7.7.4). Catalysed by sulfate adenylyltransferase subunit 1: cysN (GUY17_03680); sulfate adenylyltransferase subunit 2: cysD (GUY17_03675).
2. Adenylyl sulfate => 3'-Phosphoadenylyl sulfate. ATP + Adenylyl sulfate <=> ADP + 3'-Phosphoadenylyl sulfate (R00509, EC 2.7.1.25). Catalysed by adenylylsulfate kinase: cysC (GUY17_03690).
3. 3'-Phosphoadenylyl sulfate => Sulfite. Thioredoxin + 3'-Phosphoadenylyl sulfate <=> Thioredoxin disulfide + Sulfite + Adenosine 3',5'-bisphosphate (R02021, EC 1.8.4.8). Catalysed by phosphoadenosine phosphosulfate reductase: GUY17_03655.
4. Sulfite <=> Hydrogen sulfide. Hydrogen sulfide + 3 NADP+ + 3 H2O <=> Sulfite + 3 NADPH + 3 H+ (R00858, EC 1.8.1.2). Catalysed by sulfite reductase (NADPH) flavoprotein alpha-component: GUY17_03645; sulfite reductase (NADPH) hemoprotein beta-component: cysI (GUY17_03650).

Reaction sequence 2
1. L-Serine => O-Acetyl-L-serine. L-Serine + Acetyl-CoA <=> O-Acetyl-L-serine + CoA (R00586, EC 2.3.1.30). Catalysed by serine O-acetyltransferase: cysE (GUY17_07945).
2. O-Acetyl-L-serine + Hydrogen sulfide => L-Cysteine. O-Acetyl-L-serine + Hydrogen sulfide <=> L-Cysteine + Acetate (R00897, EC 2.5.1.47). Catalysed by cysteine synthase: GUY17_09855.

Further reactions
- 3-(Methylthio)propanoyl-CoA => 3-(Methylthio)acryloyl-CoA. 3-(Methylthio)propanoyl-CoA + Acceptor <=> 3-(Methylthio)acryloyl-CoA + Reduced acceptor (R11130, EC 1.3.99.41). Catalysed by 3-(methylsulfanyl)propanoyl-CoA dehydrogenase: GUY17_10750, GUY17_11270, GUY17_14685.
- Thiosulfate => Tetrathionate. 2 Thiosulfate + 2 Ferricytochrome c <=> Tetrathionate + 2 Ferrocytochrome c (R00029, EC 1.8.2.2). Catalysed by thiosulfate dehydrogenase: GUY17_18355.
- S,S-Dimethyl-beta-propiothetin <=> Dimethyl sulfide + Acrylic acid (R02574, EC 4.4.1.3). Catalysed by dimethylpropiothetin dethiomethylase: GUY17_20120.
- 3'-Phosphoadenylyl sulfate => Adenylyl sulfate. 3'-Phosphoadenylyl sulfate + H2O <=> Adenylyl sulfate + Orthophosphate (R00508, EC 3.1.3.7). Catalysed by 3'(2'), 5'-bisphosphate nucleotidase: cysQ (GUY17_00615), cysQ (GUY17_13765).
- O-Succinyl-L-homoserine + Hydrogen sulfide => Succinate + L-Homocysteine. O-Succinyl-L-homoserine + Hydrogen sulfide <=> L-Homocysteine + Succinate (R01288, EC 2.5.1.48). Catalysed by cystathionine gamma-synthase: metB (GUY17_18385).
- Dimethyl sulfoxide => Dimethyl sulfide. Dimethyl sulfide + Menaquinone + H2O <=> Dimethyl sulfoxide + Menaquinol (R09501, EC 1.8.5.3). Catalysed by anaerobic dimethyl sulfoxide reductase subunit A: GUY17_19130; anaerobic dimethyl sulfoxide reductase subunit B: dmsB (GUY17_19125).
- Thiosulfate => Sulfite. Thiosulfate + Cyanide ion <=> Sulfite + Thiocyanate (R01931, EC 2.8.1.1). Catalysed by thiosulfate/3-mercaptopyruvate sulfurtransferase: GUY17_16120; thiosulfate sulfurtransferase: glpE (GUY17_20370).
- Thiosulfate <=> Hydrogen sulfide + Sulfite. Thiosulfate + Menaquinol <=> Sulfite + Hydrogen sulfide + Menaquinone (R10149, EC 1.8.5.5). Catalysed by thiosulfate reductase / polysulfide reductase chain A: phsA (GUY17_10470).
- Acrylic acid <=> Propanoate (R13556, EC 1.3.-.-). Catalysed by acrylate reductase flavoprotein subunit: GUY17_20130; acrylate reductase cytochrome subunit: GUY17_20125.
- L-Homoserine => O-Succinyl-L-homoserine. Succinyl-CoA + L-Homoserine <=> CoA + O-Succinyl-L-homoserine (R01777, EC 2.3.1.46). Catalysed by homoserine O-succinyltransferase/O-acetyltransferase: metA (GUY17_13685).

Other genes on the map
- cysK (GUY17_07735): (GenBank) cysteine synthase

This pathway is Sulfur metabolism - Shewanella sp. Arc9-LZ.
KEGG pathway shea00920
Class: Metabolism > Energy metabolism

Modules complete in this genome
- Cysteine biosynthesis, serine => cysteine (M00021)
- Assimilatory sulfate reduction, sulfate => H2S (M00176)
